One subsystem of EMBL GEMs Alloprevotella rava F0323, a genome-scale metabolic model of Alloprevotella rava F0323: 86 reactions and 11 genes.
The model file names no subsystems; reactions are grouped by the subsystem or pathway that their identifiers have in BiGG, VMH, KEGG or MetaCyc, so a group may be only a fragment of its pathway.

1. 1,2 diacylglycerol transport via flipping (periplasm to cytoplasm, n-C16:1)
   1,2-Diacyl-sn-glycerol (dihexadec-9-enoyl, n-C16:1) [periplasm] => 1,2-Diacyl-sn-glycerol (dihexadec-9-enoyl, n-C16:1) [cytosol]

2. 1,2 diacylglycerol transport via flipping (periplasm to cytoplasm, n-C18:1)
   1,2-Diacyl-sn-glycerol (dioctadec-11-enoyl, n-C18:1) [periplasm] => 1,2-Diacyl-sn-glycerol (dioctadec-11-enoyl, n-C18:1) [cytosol]

3. 2-Acyl-sn-glycero-3-phosphatidate (n-C12:0) transporter via facilitated diffusion (periplasm)
   2-dodecanoyl-sn-glycerol 3-phosphate [periplasm] => 2-dodecanoyl-sn-glycerol 3-phosphate [cytosol]

4. 2-Acyl-sn-glycero-3-phosphatidate (n-C14:0) transporter via facilitated diffusion (periplasm)
   2-tetradecanoyl-sn-glycerol 3-phosphate [periplasm] => 2-tetradecanoyl-sn-glycerol 3-phosphate [cytosol]

5. 2-Acyl-sn-glycero-3-phosphatidate (n-C14:1) transporter via facilitated diffusion (periplasm)
   2-tetradec-7-enoyl-sn-glycerol 3-phosphate [periplasm] => 2-tetradec-7-enoyl-sn-glycerol 3-phosphate [cytosol]

6. 2-Acyl-sn-glycero-3-phosphatidate (n-C18:0) transporter via facilitated diffusion (periplasm)
   2-octadecanoyl-sn-glycerol 3-phosphate [periplasm] => 2-octadecanoyl-sn-glycerol 3-phosphate [cytosol]

7. 2-Acyl-sn-glycero-3-phosphoethanolamine (n-C12:0) transporter via facilitated diffusion (periplasm)
   2-Acyl-sn-glycero-3-phosphoethanolamine (n-C12:0) [periplasm] => 2-Acyl-sn-glycero-3-phosphoethanolamine (n-C12:0) [cytosol]

8. 2-Acyl-sn-glycero-3-phosphoethanolamine (n-C14:0) transporter via facilitated diffusion (periplasm)
   2-Acyl-sn-glycero-3-phosphoethanolamine (n-C14:0) [periplasm] => 2-Acyl-sn-glycero-3-phosphoethanolamine (n-C14:0) [cytosol]

9. 2-Acyl-sn-glycero-3-phosphoethanolamine (n-C14:1) transporter via facilitated diffusion (periplasm)
   2-Acyl-sn-glycero-3-phosphoethanolamine (n-C14:1) [periplasm] => 2-Acyl-sn-glycero-3-phosphoethanolamine (n-C14:1) [cytosol]

10. 2-Acyl-sn-glycero-3-phosphoglycerol (n-C12:0) transporter via facilitated diffusion (periplasm)
   2-Acyl-sn-glycero-3-phosphoglycerol (n-C12:0) [periplasm] => 2-Acyl-sn-glycero-3-phosphoglycerol (n-C12:0) [cytosol]

11. 2-Acyl-sn-glycero-3-phosphoglycerol (n-C14:0) transporter via facilitated diffusion (periplasm)
   2-Acyl-sn-glycero-3-phosphoglycerol (n-C14:0) [periplasm] => 2-Acyl-sn-glycero-3-phosphoglycerol (n-C14:0) [cytosol]

12. 2-Acyl-sn-glycero-3-phosphoglycerol (n-C14:1) transporter via facilitated diffusion (periplasm)
   2-Acyl-sn-glycero-3-phosphoglycerol (n-C14:1) [periplasm] => 2-Acyl-sn-glycero-3-phosphoglycerol (n-C14:1) [cytosol]

13. 2-Acyl-sn-glycero-3-phosphoglycerol (n-C16:0) transporter via facilitated diffusion (periplasm)
   2-Acyl-sn-glycero-3-phosphoglycerol (n-C16:0) [periplasm] => 2-Acyl-sn-glycero-3-phosphoglycerol (n-C16:0) [cytosol]

14. 2-Acyl-sn-glycero-3-phosphoglycerol (n-C16:1) transporter via facilitated diffusion (periplasm)
   2-Acyl-sn-glycero-3-phosphoglycerol (n-C16:1) [periplasm] => 2-Acyl-sn-glycero-3-phosphoglycerol (n-C16:1) [cytosol]

15. 2-Acyl-sn-glycero-3-phosphoglycerol (n-C18:0) transporter via facilitated diffusion (periplasm)
   2-Acyl-sn-glycero-3-phosphoglycerol (n-C18:0) [periplasm] => 2-Acyl-sn-glycero-3-phosphoglycerol (n-C18:0) [cytosol]

16. 2-Acyl-sn-glycero-3-phosphoglycerol (n-C18:1) transporter via facilitated diffusion (periplasm)
   2-Acyl-sn-glycero-3-phosphoglycerol (n-C18:1) [periplasm] => 2-Acyl-sn-glycero-3-phosphoglycerol (n-C18:1) [cytosol]

17. 2-oxobutanoate transport out via proton symport (periplasm)
   2-Oxobutanoate [cytosol] + H+ [cytosol] => H+ [periplasm] + 2-Oxobutanoate [periplasm]

18. Acetate reversible transport via proton symport (periplasm)
   Acetate [periplasm] + H+ [periplasm] <=> Acetate [cytosol] + H+ [cytosol]

19. Adenosine transport in via proton symport (periplasm)
   Adenosine [periplasm] + H+ [periplasm] <=> Adenosine [cytosol] + H+ [cytosol]
   Genes: WP_009348271.1

20. Butyrate transport via proton symport, reversible (periplasm)
   Butyrate (n-C4:0) [periplasm] + H+ [periplasm] <=> Butyrate (n-C4:0) [cytosol] + H+ [cytosol]

21. Calcium transport via ABC system (periplasm), EC 3.6.3.8
   ATP [cytosol] + H2O [cytosol] + Calcium [periplasm] => ADP [cytosol] + Calcium [cytosol] + H+ [cytosol] + Phosphate [cytosol]
   Genes: WP_009348365.1

22. CO2 transporter via diffusion (periplasm)
   CO2 [periplasm] <=> CO2 [cytosol]
   Genes: none (spontaneous)

23. Cytidine transport in via proton symport (periplasm)
   Cytidine [periplasm] + H+ [periplasm] <=> Cytidine [cytosol] + H+ [cytosol]
   Genes: WP_009348271.1

24. Deoxyadenosine transport in via proton symport (periplasm)
   Deoxyadenosine [periplasm] + H+ [periplasm] => Deoxyadenosine [cytosol] + H+ [cytosol]
   Genes: WP_009348271.1

25. Deoxycytidine transport in via proton symport (periplasm)
   Deoxycytidine [periplasm] + H+ [periplasm] => Deoxycytidine [cytosol] + H+ [cytosol]
   Genes: WP_009348271.1

26. Deoxyguanosine transport in via proton symport (periplasm)
   Deoxyguanosine [periplasm] + H+ [periplasm] => Deoxyguanosine [cytosol] + H+ [cytosol]
   Genes: WP_009348271.1

27. Deoxyinosine transport in via proton symport (periplasm)
   Deoxyinosine [periplasm] + H+ [periplasm] => Deoxyinosine [cytosol] + H+ [cytosol]
   Genes: WP_009348271.1

28. Deoxyuridine transport in via proton symport (periplasm)
   Deoxyuridine [periplasm] + H+ [periplasm] => Deoxyuridine [cytosol] + H+ [cytosol]
   Genes: WP_009348271.1

29. Fatty-acid--CoA ligase (isobutanoate transport via vectoral Co-A coupling)
   ATP [cytosol] + CoA [cytosol] + H+ [periplasm] + Isobutyrate [periplasm] => AMP [cytosol] + H+ [cytosol] + Diphosphate [cytosol] + Isobutyryl-CoA [cytosol]

30. Fatty-acid--CoA ligase (isovalerate transport via vectoral Co-A coupling)
   ATP [cytosol] + CoA [cytosol] + H+ [periplasm] + 3-Methylbutanoic acid [periplasm] => AMP [cytosol] + H+ [cytosol] + Diphosphate [cytosol] + Isovaleryl-CoA [cytosol]

31. Enterochelin transport2 via ABC system periplasm
   ATP [cytosol] + Enterochelin [cytosol] + H2O [cytosol] => ADP [cytosol] + H+ [cytosol] + Phosphate [cytosol] + Enterochelin [periplasm]
   Genes: WP_009346682.1

32. L-fucose transport via proton symport (periplasm)
   L-Fucose [periplasm] + H+ [periplasm] <=> L-Fucose [cytosol] + H+ [cytosol]
   Genes: WP_009347891.1

33. D-glucose transport in via proton symport (periplasm)
   D-Glucose [periplasm] + H+ [periplasm] => D-Glucose [cytosol] + H+ [cytosol]

34. D-glucuronate transport via proton symport, reversible (periplasm)
   D-Glucuronate [periplasm] + H+ [periplasm] <=> D-Glucuronate [cytosol] + H+ [cytosol]

35. Glycerol transport via channel (periplasm)
   Glycerol [cytosol] <=> Glycerol [periplasm]
   Genes: none (spontaneous)

36. Guanosine transport in via proton symport (periplasm)
   Guanosine [periplasm] + H+ [periplasm] => Guanosine [cytosol] + H+ [cytosol]
   Genes: WP_009348271.1

37. H2O transport via diffusion (periplasm)
   H2O [periplasm] <=> H2O [cytosol]
   Genes: none (spontaneous)

38. Hexanoate transport via proton symport, reversible (periplasm)
   H+ [periplasm] + Hexanoate (n-C6:0) [periplasm] <=> H+ [cytosol] + Hexanoate (n-C6:0) [cytosol]

39. L-isoleucine reversible transport via proton symport (periplasm)
   H+ [periplasm] + L-Isoleucine [periplasm] <=> H+ [cytosol] + L-Isoleucine [cytosol]

40. Indole transport via proton symport, irreversible (periplasm)
   H+ [cytosol] + Indole [cytosol] => H+ [periplasm] + Indole [periplasm]
   Genes: WP_009346651.1

41. Na+/myo-inositol symporter (periplasm)
   Myo-Inositol [periplasm] + Sodium [periplasm] => Myo-Inositol [cytosol] + Sodium [cytosol]
   Genes: WP_009348475.1

42. Inosine transport in via proton symport (periplasm)
   H+ [periplasm] + Inosine [periplasm] <=> H+ [cytosol] + Inosine [cytosol]
   Genes: WP_009348271.1

43. KDO(2)-lipid IV A transport via ABC system (periplasm)
   ATP [cytosol] + H2O [cytosol] + KDO(2)-lipid IV(A) [cytosol] => ADP [cytosol] + H+ [cytosol] + Phosphate [cytosol] + KDO(2)-lipid IV(A) [periplasm]
   Genes: WP_009347196.1 or WP_009347822.1

44. L-alanyl-L-glutamate transport in via proton symport (periplasm)
   L-alanine-L-glutamate [periplasm] + H+ [periplasm] => L-alanine-L-glutamate [cytosol] + H+ [cytosol]
   Genes: WP_009347745.1

45. Maltopentaose transport via ABC system (periplasm)
   ATP [cytosol] + H2O [cytosol] + Maltopentaose [periplasm] => ADP [cytosol] + H+ [cytosol] + Maltopentaose [cytosol] + Phosphate [cytosol]

46. Methanol reversible transport via diffusion (periplasm)
   Methanol [periplasm] <=> Methanol [cytosol]
   Genes: none (spontaneous)

47. Phosphatidate transport via ABC system (n-C12:0, periplasm)
   ATP [cytosol] + H2O [cytosol] + 1,2-didodecanoyl-sn-glycerol 3-phosphate [cytosol] => ADP [cytosol] + H+ [cytosol] + Phosphate [cytosol] + 1,2-didodecanoyl-sn-glycerol 3-phosphate [periplasm]
   Genes: WP_009346682.1 or WP_009347196.1 or WP_009347822.1

48. Phosphatidate transport via ABC system (n-C14:0, periplasm)
   ATP [cytosol] + H2O [cytosol] + 1,2-ditetradecanoyl-sn-glycerol 3-phosphate [cytosol] => ADP [cytosol] + H+ [cytosol] + Phosphate [cytosol] + 1,2-ditetradecanoyl-sn-glycerol 3-phosphate [periplasm]
   Genes: WP_009346682.1 or WP_009347196.1 or WP_009347822.1

49. Phosphatidate transport via ABC system (n-C14:1, periplasm)
   ATP [cytosol] + H2O [cytosol] + 1,2-ditetradec-7-enoyl-sn-glycerol 3-phosphate [cytosol] => ADP [cytosol] + H+ [cytosol] + Phosphate [cytosol] + 1,2-ditetradec-7-enoyl-sn-glycerol 3-phosphate [periplasm]
   Genes: WP_009346682.1 or WP_009347196.1 or WP_009347822.1

50. Phosphatidate transport via ABC system (n-C16:1, periplasm)
   ATP [cytosol] + H2O [cytosol] + 1,2-dihexadec-9-enoyl-sn-glycerol 3-phosphate [cytosol] => ADP [cytosol] + H+ [cytosol] + Phosphate [cytosol] + 1,2-dihexadec-9-enoyl-sn-glycerol 3-phosphate [periplasm]
   Genes: WP_009346682.1 or WP_009347196.1 or WP_009347822.1

51. Phosphatidate transport via ABC system (n-C18:0, periplasm)
   ATP [cytosol] + H2O [cytosol] + 1,2-dioctadecanoyl-sn-glycerol 3-phosphate [cytosol] => ADP [cytosol] + H+ [cytosol] + Phosphate [cytosol] + 1,2-dioctadecanoyl-sn-glycerol 3-phosphate [periplasm]
   Genes: WP_009346682.1 or WP_009347196.1 or WP_009347822.1

52. Phosphatidate transport via ABC system (n-C18:1, periplasm)
   ATP [cytosol] + H2O [cytosol] + 1,2-dioctadec-11-enoyl-sn-glycerol 3-phosphate [cytosol] => ADP [cytosol] + H+ [cytosol] + Phosphate [cytosol] + 1,2-dioctadec-11-enoyl-sn-glycerol 3-phosphate [periplasm]
   Genes: WP_009346682.1 or WP_009347196.1 or WP_009347822.1

53. Phosphatidylethanolamine transport via ABC system (n-C12:0, periplasm)
   ATP [cytosol] + H2O [cytosol] + Phosphatidylethanolamine (didodecanoyl, n-C12:0) [cytosol] => ADP [cytosol] + H+ [cytosol] + Phosphate [cytosol] + Phosphatidylethanolamine (didodecanoyl, n-C12:0) [periplasm]
   Genes: WP_009346682.1 or WP_009347196.1 or WP_009347822.1

54. Phosphatidylethanolamine transport via ABC system (n-C14:0, periplasm)
   ATP [cytosol] + H2O [cytosol] + Phosphatidylethanolamine (ditetradecanoyl, n-C14:0) [cytosol] => ADP [cytosol] + H+ [cytosol] + Phosphate [cytosol] + Phosphatidylethanolamine (ditetradecanoyl, n-C14:0) [periplasm]
   Genes: WP_009346682.1 or WP_009347196.1 or WP_009347822.1

55. Phosphatidylethanolamine transport via ABC system (n-C14:1, periplasm)
   ATP [cytosol] + H2O [cytosol] + Phosphatidylethanolamine (ditetradec-7-enoyl, n-C14:1) [cytosol] => ADP [cytosol] + H+ [cytosol] + Phosphate [cytosol] + Phosphatidylethanolamine (ditetradec-7-enoyl, n-C14:1) [periplasm]
   Genes: WP_009346682.1 or WP_009347196.1 or WP_009347822.1

56. Phosphatidylethanolamine transport via ABC system (n-C16:0, periplasm)
   ATP [cytosol] + H2O [cytosol] + Phosphatidylethanolamine (dihexadecanoyl, n-C16:0) [cytosol] => ADP [cytosol] + H+ [cytosol] + Phosphate [cytosol] + Phosphatidylethanolamine (dihexadecanoyl, n-C16:0) [periplasm]
   Genes: WP_009346682.1 or WP_009347196.1 or WP_009347822.1

57. Phosphatidylethanolamine transport via ABC system (n-C16:1, periplasm)
   ATP [cytosol] + H2O [cytosol] + Phosphatidylethanolamine (dihexadec-9enoyl, n-C16:1) [cytosol] => ADP [cytosol] + H+ [cytosol] + Phosphate [cytosol] + Phosphatidylethanolamine (dihexadec-9enoyl, n-C16:1) [periplasm]
   Genes: WP_009346682.1 or WP_009347196.1 or WP_009347822.1

58. Phosphatidylethanolamine transport via ABC system (n-C18:0, periplasm)
   ATP [cytosol] + H2O [cytosol] + Phosphatidylethanolamine (dioctadecanoyl, n-C18:0) [cytosol] => ADP [cytosol] + H+ [cytosol] + Phosphate [cytosol] + Phosphatidylethanolamine (dioctadecanoyl, n-C18:0) [periplasm]
   Genes: WP_009346682.1 or WP_009347196.1 or WP_009347822.1

59. Phosphatidylethanolamine transport via ABC system (n-C18:1, periplasm)
   ATP [cytosol] + H2O [cytosol] + Phosphatidylethanolamine (dioctadec-11-enoyl, n-C18:1) [cytosol] => ADP [cytosol] + H+ [cytosol] + Phosphate [cytosol] + Phosphatidylethanolamine (dioctadec-11-enoyl, n-C18:1) [periplasm]
   Genes: WP_009346682.1 or WP_009347196.1 or WP_009347822.1

60. Phosphatidylglycerol transport via ABC system (n-C12:0, periplasm)
   ATP [cytosol] + H2O [cytosol] + Phosphatidylglycerol (didodecanoyl, n-C12:0) [cytosol] => ADP [cytosol] + H+ [cytosol] + Phosphate [cytosol] + Phosphatidylglycerol (didodecanoyl, n-C12:0) [periplasm]
   Genes: WP_009346682.1 or WP_009347196.1 or WP_009347822.1

61. Phosphatidylglycerol transport via ABC system (n-C14:0, periplasm)
   ATP [cytosol] + H2O [cytosol] + Phosphatidylglycerol (ditetradecanoyl, n-C14:0) [cytosol] => ADP [cytosol] + H+ [cytosol] + Phosphate [cytosol] + Phosphatidylglycerol (ditetradecanoyl, n-C14:0) [periplasm]
   Genes: WP_009346682.1 or WP_009347196.1 or WP_009347822.1

62. Phosphatidylglycerol transport via ABC system (n-C14:1, periplasm)
   ATP [cytosol] + H2O [cytosol] + Phosphatidylglycerol (ditetradec-7-enoyl, n-C14:1) [cytosol] => ADP [cytosol] + H+ [cytosol] + Phosphate [cytosol] + Phosphatidylglycerol (ditetradec-7-enoyl, n-C14:1) [periplasm]
   Genes: WP_009346682.1 or WP_009347196.1 or WP_009347822.1

63. Phosphatidylglycerol transport via ABC system (n-C16:0, periplasm)
   ATP [cytosol] + H2O [cytosol] + Phosphatidylglycerol (dihexadecanoyl, n-C16:0) [cytosol] => ADP [cytosol] + H+ [cytosol] + Phosphate [cytosol] + Phosphatidylglycerol (dihexadecanoyl, n-C16:0) [periplasm]
   Genes: WP_009346682.1 or WP_009347196.1 or WP_009347822.1

64. Phosphatidylglycerol transport via ABC system (n-C16:1, periplasm)
   ATP [cytosol] + H2O [cytosol] + Phosphatidylglycerol (dihexadec-9-enoyl, n-C16:1) [cytosol] => ADP [cytosol] + H+ [cytosol] + Phosphate [cytosol] + Phosphatidylglycerol (dihexadec-9-enoyl, n-C16:1) [periplasm]
   Genes: WP_009346682.1 or WP_009347196.1 or WP_009347822.1

65. Phosphatidylglycerol transport via ABC system (n-C18:0, periplasm)
   ATP [cytosol] + H2O [cytosol] + Phosphatidylglycerol (dioctadecanoyl, n-C18:0) [cytosol] => ADP [cytosol] + H+ [cytosol] + Phosphate [cytosol] + Phosphatidylglycerol (dioctadecanoyl, n-C18:0) [periplasm]
   Genes: WP_009346682.1 or WP_009347196.1 or WP_009347822.1

66. Phosphatidylglycerol transport via ABC system (n-C18:1, periplasm)
   ATP [cytosol] + H2O [cytosol] + Phosphatidylglycerol (dioctadec-11-enoyl, n-C18:1) [cytosol] => ADP [cytosol] + H+ [cytosol] + Phosphate [cytosol] + Phosphatidylglycerol (dioctadec-11-enoyl, n-C18:1) [periplasm]
   Genes: WP_009346682.1 or WP_009347196.1 or WP_009347822.1

67. Phosphatidylglycerophosphate transport via ABC system (n-C12:0, periplasm)
   ATP [cytosol] + H2O [cytosol] + Phosphatidylglycerophosphate (didodecanoyl, n-C12:0) [cytosol] => ADP [cytosol] + H+ [cytosol] + Phosphate [cytosol] + Phosphatidylglycerophosphate (didodecanoyl, n-C12:0) [periplasm]
   Genes: WP_009346682.1 or WP_009347196.1 or WP_009347822.1

68. Phosphatidylglycerophosphate transport via ABC system (n-C14:0, periplasm)
   ATP [cytosol] + H2O [cytosol] + Phosphatidylglycerophosphate (ditetradecanoyl, n-C14:0) [cytosol] => ADP [cytosol] + H+ [cytosol] + Phosphate [cytosol] + Phosphatidylglycerophosphate (ditetradecanoyl, n-C14:0) [periplasm]
   Genes: WP_009346682.1 or WP_009347196.1 or WP_009347822.1

69. Phosphatidylglycerophosphate transport via ABC system (n-C14:1, periplasm)
   ATP [cytosol] + H2O [cytosol] + Phosphatidylglycerophosphate (ditetradec-7-enoyl, n-C14:1) [cytosol] => ADP [cytosol] + H+ [cytosol] + Phosphate [cytosol] + Phosphatidylglycerophosphate (ditetradec-7-enoyl, n-C14:1) [periplasm]
   Genes: WP_009346682.1 or WP_009347196.1 or WP_009347822.1

70. Phosphatidylglycerophosphate transport via ABC system (n-C16:0, periplasm)
   ATP [cytosol] + H2O [cytosol] + Phosphatidylglycerophosphate (dihexadecanoyl, n-C16:0) [cytosol] => ADP [cytosol] + H+ [cytosol] + Phosphate [cytosol] + Phosphatidylglycerophosphate (dihexadecanoyl, n-C16:0) [periplasm]
   Genes: WP_009346682.1 or WP_009347196.1 or WP_009347822.1

71. Phosphatidylglycerophosphate transport via ABC system (n-C16:1, periplasm)
   ATP [cytosol] + H2O [cytosol] + Phosphatidylglycerophosphate (dihexadec-9-enoyl, n-C16:1) [cytosol] => ADP [cytosol] + H+ [cytosol] + Phosphate [cytosol] + Phosphatidylglycerophosphate (dihexadec-9-enoyl, n-C16:1) [periplasm]
   Genes: WP_009346682.1 or WP_009347196.1 or WP_009347822.1

72. Phosphatidylglycerophosphate transport via ABC system (n-C18:0, periplasm)
   ATP [cytosol] + H2O [cytosol] + Phosphatidylglycerophosphate (dioctadecanoyl, n-C18:0) [cytosol] => ADP [cytosol] + H+ [cytosol] + Phosphate [cytosol] + Phosphatidylglycerophosphate (dioctadecanoyl, n-C18:0) [periplasm]
   Genes: WP_009346682.1 or WP_009347196.1 or WP_009347822.1

73. Phosphatidylglycerophosphate transport via ABC system (n-C18:1, periplasm)
   ATP [cytosol] + H2O [cytosol] + Phosphatidylglycerophosphate (dioctadec-11-enoyl, n-C18:1) [cytosol] => ADP [cytosol] + H+ [cytosol] + Phosphate [cytosol] + Phosphatidylglycerophosphate (dioctadec-11-enoyl, n-C18:1) [periplasm]
   Genes: WP_009346682.1 or WP_009347196.1 or WP_009347822.1

74. Phosphate transport in via three Na+ symporter (periplasm)
   3 Sodium [periplasm] + Phosphate [periplasm] => 3 Sodium [cytosol] + Phosphate [cytosol]
   Genes: WP_009348040.1

75. Inorganic diphosphatase (one proton translocation) (periplasm), EC 3.6.1.1
   H2O [cytosol] + Diphosphate [cytosol] => 2 Phosphate [cytosol] + H+ [periplasm]
   Genes: WP_009347837.1

76. Na+/Propionate symporter (periplasm)
   Sodium [periplasm] + Propionate (n-C3:0) [periplasm] => Sodium [cytosol] + Propionate (n-C3:0) [cytosol]

77. L-Prolinylglycine (Pro-Gly) transport via ABC system (periplasm)
   ATP [cytosol] + H2O [cytosol] + L-Prolinylglycine [periplasm] => ADP [cytosol] + H+ [cytosol] + Phosphate [cytosol] + L-Prolinylglycine [cytosol]

78. Salmochelin S4 transport via ABC system periplasm
   ATP [cytosol] + H2O [cytosol] + Salmochelin-S4 [cytosol] => ADP [cytosol] + H+ [cytosol] + Phosphate [cytosol] + Salmochelin-S4 [periplasm]
   Genes: WP_009346682.1

79. D Tartrate facilitated transport periplasm
   D-tartrate [periplasm] <=> D-tartrate [cytosol]

80. Thymidine transport in via proton symport (periplasm)
   H+ [periplasm] + Thymidine [periplasm] <=> H+ [cytosol] + Thymidine [cytosol]
   Genes: WP_009348271.1

81. Uridine transport in via proton symport (periplasm)
   H+ [periplasm] + Uridine [periplasm] <=> H+ [cytosol] + Uridine [cytosol]
   Genes: WP_009348271.1

82. L-valine reversible transport via proton symport (periplasm)
   H+ [periplasm] + L-Valine [periplasm] <=> H+ [cytosol] + L-Valine [cytosol]

83. Xanthosine transport via proton symport (periplasm)
   H+ [periplasm] + Xanthosine [periplasm] <=> H+ [cytosol] + Xanthosine [cytosol]
   Genes: WP_009348271.1

84. L-arginine transport via ABC system (periplasm), EC 3.6.3.21
   ATP [cytosol] + H2O [cytosol] + L-Arginine [periplasm] => ADP [cytosol] + L-Arginine [cytosol] + H+ [cytosol] + Phosphate [cytosol]

85. Arginine/agmatine antiport (periplasm)
   Agmatine [cytosol] + L-Arginine [periplasm] <=> L-Arginine [cytosol] + Agmatine [periplasm]

86. L-arginine transport out via proton antiport (cytoplasm to periplasm)
   L-Arginine [cytosol] + H+ [periplasm] => H+ [cytosol] + L-Arginine [periplasm]

Subsystem: Transport, Inner Membrane